blankName (saracardoso/Metabolic_Models): Valine, leucine, and isoleucine metabolism
Organism: Homo sapiens
52 reactions and 48 genes.

- AKG + valine => 3-methyl-2-oxobutyrate + glutamate in the cytosol. MAR03747 (EC 2.6.1.42), encoded by BCAT1. KEGG R01214; MetaNetX MNXR96230.
- 3-methyl-2-oxobutyrate + H+ + NADH <=> NAD+ + 2-Hydroxy-Isovalerate in the cytosol. Formation of 2-Hydroxy-Isovalerate (EC 1.1.1.27), encoded by (LDHB and LDHA) or LDHB or LDHA or UEVLD or LDHC or LDHAL6A or LDHAL6B. PMID 1429566.
- AKG + isoleucine => 2-oxo-3-methylvalerate + glutamate in the cytosol. MAR03777 (EC 2.6.1.42), encoded by BCAT1. KEGG R01090; MetaNetX MNXR96228.
- 2-oxo-3-methylvalerate + H+ + NADH => NAD+ + 2-Hydroxy-3-Methyl-Valerate in the cytosol. Formation of 2-Hydroxy-3-Methyl-Valerate (EC 1.1.1.27), encoded by (LDHB and LDHA) or LDHB or LDHA or UEVLD or LDHC or LDHAL6A or LDHAL6B. PMID 1429566. Closed in the default model.
- 2-methyl-3-oxopropanoate + H2O + NAD+ => 2 H+ + methylmalonate + NADH in the cytosol. MAR04797 (EC 1.2.1.3), encoded by ALDH3A2 or ALDH2 or ALDH1B1 or ALDH9A1 or ALDH7A1. PMID 10947204, 10989432, 1527093, 16683190, 8120000, 8155713, 8634152, 9787093. KEGG R03869; MetaNetX MNXR105358, MNXR95762. Closed in the default model.
- AKG + leucine => 4-methyl-2-oxopentanoate + glutamate in the cytosol. MAR06923 (EC 2.6.1.42, 2.6.1.6), encoded by BCAT1. KEGG R01090; MetaNetX MNXR96229.
- 4-methyl-2-oxopentanoate + O2 => beta-hydroxy-beta-methylbutyrate + CO2 in the cytosol. MAR06924 (EC 1.13.11.-), encoded by ALOXE3 or ALOX12B or IDO2. PMID 11027593, 11027593, 11027593, 11027593. MetaNetX MNXR103504.
- 3-methylcrotonyl-CoA + ubiquinol <=> isovaleryl-CoA + ubiquinone in the mitochondria. MAR03769 (EC 1.3.8.4), encoded by IVD. PMID 3597357, 9214289. KEGG R04095; MetaNetX MNXR95318.
- 3-methylcrotonyl-CoA + ATP + HCO3- => 3-methylglutaconyl-CoA + ADP + H+ + Pi in the mitochondria. MAR03773 (EC 6.4.1.4), encoded by MCCC1 and MCCC2. PMID 11401427. KEGG R04138; MetaNetX MNXR101411.
- 3-methylglutaconyl-CoA + H2O <=> HMG-CoA in the mitochondria. MAR03775 (EC 4.2.1.18), encoded by AUH. PMID 3071703. KEGG R02085; MetaNetX MNXR101513, MNXR107307.
- 3-methylglutaconyl-CoA + H2O => CoA + H+ + 3-Methyl-Glutaconate in the mitochondria. Formation of 3-Methyl-Glutaconate, no gene assigned. PMID 7603789. Closed in the default model.
- 2-methyl-3-oxopropanoate + H2O + O2 => H+ + H2O2 + methylmalonate in the cytosol. MAR03790 (EC 1.2.3.1), encoded by AOX1. PMID 11569919, 16143537. KEGG R03871; MetaNetX MNXR105359, MNXR108490. Closed in the default model.
- glycine + phenylacetyl-CoA => CoA + H+ + Phenylacetylglycine_phacgly in the cytosol. Glycine N-Acyltransferase, Phenylacetate (EC 2.3.1.13), no gene assigned. Closed in the default model.
- H2O + HMG-CoA => CoA + H+ + 3-Hydroxy-3-Methyl-Glutarate in the cytosol. Formation of 3-Hydroxy-3-Methyl-Glutarate, no gene assigned. PMID 11755680, 20470824.
- H+ + NADPH + 3-Methyl-Glutaconate => NADP+ + 3-Methyl-Glutarate in the cytosol. Formation of 3-Methyl-Glutarate, no gene assigned. PMID 20882351, 21050883. Closed in the default model.
- H2O + 3-Hydroxyisovaleryl Coenzyme A => CoA + H+ + 3-Hydroxyisovaleric Acid in the mitochondria. Formation of 3-Hydroxy-Isovalerate, no gene assigned. PMID 4684367, 7116632. Closed in the default model.
- 2-methylacetoacetyl-CoA + CoA => acetyl-CoA + propanoyl-CoA in the mitochondria. MAR03206 (EC 2.3.1.16), encoded by HADHA and HADHB and ACAA2. PMID 10064897, 1121274, 15043762, 2575092, 6378901, 7958339. KEGG R00927; MetaNetX MNXR95195.
- acetyl-CoA + isoleucine => CoA + H+ + Acetyl Isoleucine (Chemspider Id: 9964364) in the mitochondria. Acetylation of Isoleucine, no gene assigned. PMID 24816252. Closed in the default model.
- acetyl-CoA + leucine => CoA + H+ + N-Acetylleucine in the mitochondria. Acetylation of Leucine, no gene assigned. PMID 24816252. Closed in the default model.
- ATP + HCO3- + propanoyl-CoA => ADP + H+ + methylmalonyl-CoA + Pi in the mitochondria. MAR03208 (EC 6.4.1.3), encoded by PCCB and PCCA. PMID 2740237, 6765947. Rhea 43661, 43660; KEGG R01859; MetaNetX MNXR103100.
- methylmalonyl-CoA => (R)-methylmalonyl-CoA in the mitochondria. MAR03213 (EC 5.1.99.1), encoded by MCEE. PMID 11481338, 2862845, 3071715, 13934211, 11481338. Rhea 20555, 20553; KEGG R02765; MetaNetX MNXR101657.
- (R)-methylmalonyl-CoA => succinyl-CoA in the mitochondria. MAR03215 (EC 5.4.99.2), encoded by MMUT. PMID 2453061, 6124211, 9285782. Rhea 22889, 22888; KEGG R00833; MetaNetX MNXR101661.
- H+ + methylmalonyl-CoA => CO2 + propanoyl-CoA in the mitochondria. MAR08787 (EC 4.1.1.9), encoded by MLYCD. KEGG R00923; MetaNetX MNXR101656. Closed in the default model.
- propanoyl-CoA + ubiquinone => acrylyl-CoA + ubiquinol in the mitochondria. MAR03211 (EC 1.3.8.7), encoded by ACADM. PMID 10502673, 3597357, 4062874. KEGG R00924; MetaNetX MNXR103101.
- AMP + H+ + propanoyl-CoA => CoA + propinol adenylate in the mitochondria. MAR03796 (EC 6.2.1.1, 6.2.1.17), encoded by ACSS3 or ACSS2 or ACSS1. PMID 10843999, 1924964, 2009071, 2884217, 7341659. KEGG R00926; MetaNetX MNXR105315, MNXR106754. Closed in the default model.
- H2O + methylmalonyl-CoA <=> CoA + H+ + methylmalonate in the mitochondria. (S)-Methylmalonyl Coenzyme A Hydrolase (EC 3.1.2.17), no gene assigned. PMID 3071714, 6885824. MetaNetX MNXR105351.
- CoA + H+ + methylmalonate => (R)-methylmalonyl-CoA + H2O in the mitochondria. MAR03763 (EC 3.1.2.17, 1.2.1.18), encoded by ALDH6A1. PMID 3071714, 6885824. KEGG R02764; MetaNetX MNXR105351. Closed in the default model.
- AKG + valine => 3-methyl-2-oxobutyrate + glutamate in the mitochondria. MAR03744 (EC 2.6.1.42), encoded by BCAT2. PMID 12234469, 12504794, 8938168, 9681479, 974100. KEGG R01214; MetaNetX MNXR96230. Closed in the default model.
- 3-methyl-2-oxobutyrate + CoA + NAD+ => CO2 + isobutyryl-CoA + NADH in the mitochondria. MAR03748 (EC 1.2.1.25), encoded by BCKDHB and TMEM91 and BCKDHA. KEGG R01210; MetaNetX MNXR102173, MNXR107999. Closed in the default model.
- CoA + S-(2-methylpropanoyl)-dihydrolipoamide <=> dihydrolipoamide + isobutyryl-CoA in the mitochondria. MAR06417 (EC 2.3.1.168), encoded by DBT. PMID 9665099, 2699399, 9665099, 2699399. KEGG R02662; MetaNetX MNXR107649, MNXR97451.
- isobutyryl-CoA + ubiquinone => methacrylyl-CoA + ubiquinol in the mitochondria. MAR03751 (EC 1.3.8.1, 1.3.99.12), encoded by ACADS or ACADSB. PMID 12855692, 6401712, 6874697, 3597357. KEGG R02660.
- H2O + methacrylyl-CoA => 3-hydroxyisobutyryl-CoA in the mitochondria. MAR03753 (EC 4.2.1.17), encoded by HADHA and EHHADH and ECHS1. PMID 10671535, 12467702. KEGG R04224; MetaNetX MNXR97885.
- 3-hydroxyisobutyryl-CoA + H2O => 3-hydroxyisobutyrate + CoA + H+ in the mitochondria. MAR03755 (EC 3.1.2.4), encoded by HIBCH. PMID 11580916, 8188708. KEGG R03352; MetaNetX MNXR108112.
- 3-hydroxyisobutyrate + NAD+ => 2-methyl-3-oxopropanoate + H+ + NADH in the mitochondria. MAR03757 (EC 1.1.1.31, 1.1.1.35), encoded by HSD17B10 or HIBADH or HADH. PMID 10329704, 10989433, 16466957, 16794601, 6773478, 8313870, 8687463. KEGG R02047; MetaNetX MNXR100634.
- 2-methyl-3-oxopropanoate + CoA + NAD+ => (R)-methylmalonyl-CoA + H+ + NADH in the mitochondria. MAR03761 (EC 1.2.1.18), encoded by ALDH6A1. PMID 10989432, 2768248. KEGG R03381; MetaNetX MNXR101668, MNXR108132.
- 2-methyl-3-oxopropanoate + CoA + NAD+ => CO2 + NADH + propanoyl-CoA in the mitochondria. MAR03795 (EC 1.2.1.27), encoded by ALDH6A1. PMID 10989432, 1527093, 2768248, 8120000. KEGG R00922; MetaNetX MNXR101662. Closed in the default model.
- 2-methyl-3-oxopropanoate + glutamate <=> AKG + L-3-amino-isobutanoate in the mitochondria. MAR08088 (EC 2.6.1.22), encoded by ABAT. KEGG R04188; MetaNetX MNXR108721, MNXR94851.
- AKG + isoleucine => 2-oxo-3-methylvalerate + glutamate in the mitochondria. MAR03778 (EC 2.6.1.42), encoded by BCAT2. PMID 12234469, 12504794, 8938168, 9681479, 974100. KEGG R01090; MetaNetX MNXR96228, MNXR96229. Closed in the default model.
- 2-oxo-3-methylvalerate + H+ + lipoamide => CO2 + S-(2-methylbutanoyl)-dihydrolipoamide in the mitochondria. MAR06419 (EC 1.2.4.4), encoded by BCKDHB and TMEM91 and BCKDHA. PMID 11839747, 12387880, 15576032. KEGG R04225; MetaNetX MNXR108745, MNXR94911.
- CoA + S-(2-methylbutanoyl)-dihydrolipoamide => 2-methylbutyryl-CoA + dihydrolipoamide in the mitochondria. MAR06420 (EC 2.3.1.168), encoded by DBT. PMID 1943690. KEGG R03174; MetaNetX MNXR108002, MNXR97450.
- 2-methylbutyryl-CoA + ubiquinone <=> tiglyl-CoA + ubiquinol in the mitochondria. MAR03783 (EC 1.3.8.1, 1.3.99.12), encoded by ACADS or ACADSB. PMID 6401712. KEGG R03172; MetaNetX MNXR108000.
- H2O + tiglyl-CoA => (S)-3-hydroxy-2-methylbutyryl-CoA in the mitochondria. MAR03785 (EC 4.2.1.17), encoded by HADHA and EHHADH and ECHS1. PMID 10671535, 12467702. KEGG R04204; MetaNetX MNXR97894.
- (S)-3-hydroxy-2-methylbutyryl-CoA + NAD+ <=> 2-methylacetoacetyl-CoA + H+ + NADH in the mitochondria. MAR03823 (EC 1.1.1.178, 1.1.1.35), encoded by HSD17B10 or HADH. PMID 10329704, 7639524, 8687463. KEGG R04203; MetaNetX MNXR100550.
- (S)-3-hydroxy-2-methylbutyryl-CoA + H2O => CoA + H+ + 2-Methyl-3-Hydroxy-Butyrate in the mitochondria. Formation of 2-Methyl-3-Hydroxy-Butyrate, no gene assigned. PMID 10755375, 1861461, 8487503. Closed in the default model.
- 2-oxo-3-methylvalerate + CoA + NAD+ => 2-methylbutyryl-CoA + CO2 + NADH in the mitochondria. MAR03780 (EC 1.2.1.25), encoded by BCKDHB and TMEM91 and BCKDHA. KEGG R03171; MetaNetX MNXR102174, MNXR107999. Closed in the default model.
- 2-methyl-3-oxopropanoate + glutamate <=> AKG + D-3-amino-isobutanoate in the mitochondria. MAR03792 (EC 2.6.1.22, 2.6.1.40), encoded by AGXT2 or ABAT. PMID 5773299. KEGG R02048; MetaNetX MNXR105346.
- AKG + leucine => 4-methyl-2-oxopentanoate + glutamate in the mitochondria. MAR03765 (EC 2.6.1.42, 2.6.1.6), encoded by BCAT2. PMID 12234469, 12504794, 8938168, 9681479, 974100. KEGG R01090; MetaNetX MNXR96229. Closed in the default model.
- 4-methyl-2-oxopentanoate + H+ + lipoamide => CO2 + S-(3-methylbutanoyl)-dihydrolipoamide in the mitochondria. MAR06421 (EC 1.2.4.4), encoded by BCKDHB and TMEM91 and BCKDHA. PMID 11839747, 12387880, 15576032. KEGG R01702; MetaNetX MNXR107132, MNXR95029.
- CoA + S-(3-methylbutanoyl)-dihydrolipoamide => dihydrolipoamide + isovaleryl-CoA in the mitochondria. MAR06422 (EC 2.3.1.168), encoded by DBT. PMID 1943690. KEGG R04097; MetaNetX MNXR108654, MNXR97452.
- 4-methyl-2-oxopentanoate + CoA + NAD+ => CO2 + isovaleryl-CoA + NADH in the mitochondria. MAR03767 (EC 1.2.1.25), encoded by BCKDHB and TMEM91 and BCKDHA. KEGG R01651; MetaNetX MNXR102172, MNXR107999.
- 2-methyl-3-oxopropanoate + H2O + NAD+ => 2 H+ + methylmalonate + NADH in the mitochondria. MAR03759 (EC 1.2.1.3, 1.2.3.1), encoded by ALDH3A2 or ALDH2 or ALDH1B1 or AOX1 or ALDH9A1 or ALDH7A1. PMID 10947204, 10989432, 1527093, 16683190, 8120000, 8155713, 8634152, 9787093. KEGG R03869; MetaNetX MNXR105358, MNXR95762. Closed in the default model.
- 3-methyl-2-oxobutyrate + H+ + lipoamide => CO2 + S-(2-methylpropanoyl)-dihydrolipoamide in the mitochondria. MAR06416 (EC 1.2.4.4), encoded by BCKDHB and TMEM91 and BCKDHA. PMID 11839747, 12387880, 15576032. KEGG R01701; MetaNetX MNXR107131, MNXR94910.